One subsystem of Model Exported from COBRA Toolbox (emilpaulitz/PCM), a genome-scale metabolic model of an organism or community that the file does not name: 5926 reactions and 125 genes (part 1 of 225).

1. ATPase, EC 3.6.3.14
   Adenosine 5-diphosphate [chloroplast] + Orthophosphate [chloroplast] + 4 H+, proton [thylakoidLumen] + 0.0328775 prot_G01633 [chloroplast] + 0.00481268 prot_G01750 [chloroplast] + 0.0162728 prot_G01762 [chloroplast] + 0.032 prot_G01770 [chloroplast] + 0.0149979 prot_P56759 [chloroplast] + 0.00568091 prot_P56760 [chloroplast] -> H2O, water [chloroplast] + Adenosine 5-triphosphate [chloroplast] + 3 H+, proton [chloroplast]
   Genes: ATTanz_1_CG10380 and ATTanz_1_CG10450 and ATTanz_1_CG10960 and ATTanz_1_CG10970 and AtCg00130 and AtCg00140
   Rhea 13065, 13066; KEGG R00086; MetaNetX MNXR153054

2. ATPase (reversible), EC 3.6.3.14
   H2O, water [chloroplast] + Adenosine 5-triphosphate [chloroplast] + 3 H+, proton [chloroplast] + 0.0328775 prot_G01633 [chloroplast] + 0.00481268 prot_G01750 [chloroplast] + 0.0162728 prot_G01762 [chloroplast] + 0.032 prot_G01770 [chloroplast] + 0.0149979 prot_P56759 [chloroplast] + 0.00568091 prot_P56760 [chloroplast] -> Adenosine 5-diphosphate [chloroplast] + Orthophosphate [chloroplast] + 4 H+, proton [thylakoidLumen]
   Genes: ATTanz_1_CG10380 and ATTanz_1_CG10450 and ATTanz_1_CG10960 and ATTanz_1_CG10970 and AtCg00130 and AtCg00140
   Rhea 13065, 13066; KEGG R00086; MetaNetX MNXR153054

3. ATPase, EC 3.6.3.14
   Adenosine 5-diphosphate [chloroplast] + Orthophosphate [chloroplast] + 4 H+, proton [thylakoidLumen] + 0.0328775 prot_G01572 [chloroplast] + 0.032 prot_G01612 [chloroplast] + 0.0162728 prot_G01615 [chloroplast] + 0.00481268 prot_G01750 [chloroplast] + 0.0149979 prot_P56759 [chloroplast] + 0.00568091 prot_P56760 [chloroplast] -> H2O, water [chloroplast] + Adenosine 5-triphosphate [chloroplast] + 3 H+, proton [chloroplast]
   Genes: ATTanz_1_CG10370 and ATTanz_1_CG10460 and ATTanz_1_CG10870 and ATTanz_1_CG10960 and AtCg00130 and AtCg00140
   Rhea 13065, 13066; KEGG R00086; MetaNetX MNXR153054

4. ATPase (reversible), EC 3.6.3.14
   H2O, water [chloroplast] + Adenosine 5-triphosphate [chloroplast] + 3 H+, proton [chloroplast] + 0.0328775 prot_G01572 [chloroplast] + 0.032 prot_G01612 [chloroplast] + 0.0162728 prot_G01615 [chloroplast] + 0.00481268 prot_G01750 [chloroplast] + 0.0149979 prot_P56759 [chloroplast] + 0.00568091 prot_P56760 [chloroplast] -> Adenosine 5-diphosphate [chloroplast] + Orthophosphate [chloroplast] + 4 H+, proton [thylakoidLumen]
   Genes: ATTanz_1_CG10370 and ATTanz_1_CG10460 and ATTanz_1_CG10870 and ATTanz_1_CG10960 and AtCg00130 and AtCg00140
   Rhea 13065, 13066; KEGG R00086; MetaNetX MNXR153054

5. ATPase, EC 3.6.3.14
   Adenosine 5-diphosphate [chloroplast] + Orthophosphate [chloroplast] + 4 H+, proton [thylakoidLumen] + 0.0162728 prot_G01615 [chloroplast] + 0.032 prot_G01637 [chloroplast] + 0.0328775 prot_G01681 [chloroplast] + 0.00481268 prot_G01750 [chloroplast] + 0.0149979 prot_P56759 [chloroplast] + 0.00568091 prot_P56760 [chloroplast] -> H2O, water [chloroplast] + Adenosine 5-triphosphate [chloroplast] + 3 H+, proton [chloroplast]
   Genes: ATTanz_1_CG10200 and ATTanz_1_CG10460 and ATTanz_1_CG10780 and ATTanz_1_CG10960 and AtCg00130 and AtCg00140
   Rhea 13065, 13066; KEGG R00086; MetaNetX MNXR153054

6. ATPase (reversible), EC 3.6.3.14
   H2O, water [chloroplast] + Adenosine 5-triphosphate [chloroplast] + 3 H+, proton [chloroplast] + 0.0162728 prot_G01615 [chloroplast] + 0.032 prot_G01637 [chloroplast] + 0.0328775 prot_G01681 [chloroplast] + 0.00481268 prot_G01750 [chloroplast] + 0.0149979 prot_P56759 [chloroplast] + 0.00568091 prot_P56760 [chloroplast] -> Adenosine 5-diphosphate [chloroplast] + Orthophosphate [chloroplast] + 4 H+, proton [thylakoidLumen]
   Genes: ATTanz_1_CG10200 and ATTanz_1_CG10460 and ATTanz_1_CG10780 and ATTanz_1_CG10960 and AtCg00130 and AtCg00140
   Rhea 13065, 13066; KEGG R00086; MetaNetX MNXR153054

7. ATPase, EC 3.6.3.14
   Adenosine 5-diphosphate [chloroplast] + Orthophosphate [chloroplast] + 4 H+, proton [thylakoidLumen] + 0.0162728 prot_G01615 [chloroplast] + 0.0328775 prot_G01681 [chloroplast] + 0.00481268 prot_G01687 [chloroplast] + 0.032 prot_G01770 [chloroplast] + 0.0149979 prot_P56759 [chloroplast] + 0.00568091 prot_P56760 [chloroplast] -> H2O, water [chloroplast] + Adenosine 5-triphosphate [chloroplast] + 3 H+, proton [chloroplast]
   Genes: ATTanz_1_CG10200 and ATTanz_1_CG10460 and ATTanz_1_CG10770 and ATTanz_1_CG10970 and AtCg00130 and AtCg00140
   Rhea 13065, 13066; KEGG R00086; MetaNetX MNXR153054

8. ATPase (reversible), EC 3.6.3.14
   H2O, water [chloroplast] + Adenosine 5-triphosphate [chloroplast] + 3 H+, proton [chloroplast] + 0.0162728 prot_G01615 [chloroplast] + 0.0328775 prot_G01681 [chloroplast] + 0.00481268 prot_G01687 [chloroplast] + 0.032 prot_G01770 [chloroplast] + 0.0149979 prot_P56759 [chloroplast] + 0.00568091 prot_P56760 [chloroplast] -> Adenosine 5-diphosphate [chloroplast] + Orthophosphate [chloroplast] + 4 H+, proton [thylakoidLumen]
   Genes: ATTanz_1_CG10200 and ATTanz_1_CG10460 and ATTanz_1_CG10770 and ATTanz_1_CG10970 and AtCg00130 and AtCg00140
   Rhea 13065, 13066; KEGG R00086; MetaNetX MNXR153054

9. ATPase, EC 3.6.3.14
   Adenosine 5-diphosphate [chloroplast] + Orthophosphate [chloroplast] + 4 H+, proton [thylakoidLumen] + 0.0328775 prot_G01572 [chloroplast] + 0.032 prot_G01637 [chloroplast] + 0.00481268 prot_G01660 [chloroplast] + 0.0162728 prot_G01762 [chloroplast] + 0.0149979 prot_P56759 [chloroplast] + 0.00568091 prot_P56760 [chloroplast] -> H2O, water [chloroplast] + Adenosine 5-triphosphate [chloroplast] + 3 H+, proton [chloroplast]
   Genes: ATTanz_1_CG10370 and ATTanz_1_CG10380 and ATTanz_1_CG10780 and ATTanz_1_CG10860 and AtCg00130 and AtCg00140
   Rhea 13065, 13066; KEGG R00086; MetaNetX MNXR153054

10. ATPase (reversible), EC 3.6.3.14
   H2O, water [chloroplast] + Adenosine 5-triphosphate [chloroplast] + 3 H+, proton [chloroplast] + 0.0328775 prot_G01572 [chloroplast] + 0.032 prot_G01637 [chloroplast] + 0.00481268 prot_G01660 [chloroplast] + 0.0162728 prot_G01762 [chloroplast] + 0.0149979 prot_P56759 [chloroplast] + 0.00568091 prot_P56760 [chloroplast] -> Adenosine 5-diphosphate [chloroplast] + Orthophosphate [chloroplast] + 4 H+, proton [thylakoidLumen]
   Genes: ATTanz_1_CG10370 and ATTanz_1_CG10380 and ATTanz_1_CG10780 and ATTanz_1_CG10860 and AtCg00130 and AtCg00140
   Rhea 13065, 13066; KEGG R00086; MetaNetX MNXR153054

11. ATPase, EC 3.6.3.14
   Adenosine 5-diphosphate [chloroplast] + Orthophosphate [chloroplast] + 4 H+, proton [thylakoidLumen] + 0.0328775 prot_G01572 [chloroplast] + 0.032 prot_G01612 [chloroplast] + 0.00481268 prot_G01687 [chloroplast] + 0.0162728 prot_G01762 [chloroplast] + 0.0149979 prot_P56759 [chloroplast] + 0.00568091 prot_P56760 [chloroplast] -> H2O, water [chloroplast] + Adenosine 5-triphosphate [chloroplast] + 3 H+, proton [chloroplast]
   Genes: ATTanz_1_CG10370 and ATTanz_1_CG10380 and ATTanz_1_CG10770 and ATTanz_1_CG10870 and AtCg00130 and AtCg00140
   Rhea 13065, 13066; KEGG R00086; MetaNetX MNXR153054

12. ATPase (reversible), EC 3.6.3.14
   H2O, water [chloroplast] + Adenosine 5-triphosphate [chloroplast] + 3 H+, proton [chloroplast] + 0.0328775 prot_G01572 [chloroplast] + 0.032 prot_G01612 [chloroplast] + 0.00481268 prot_G01687 [chloroplast] + 0.0162728 prot_G01762 [chloroplast] + 0.0149979 prot_P56759 [chloroplast] + 0.00568091 prot_P56760 [chloroplast] -> Adenosine 5-diphosphate [chloroplast] + Orthophosphate [chloroplast] + 4 H+, proton [thylakoidLumen]
   Genes: ATTanz_1_CG10370 and ATTanz_1_CG10380 and ATTanz_1_CG10770 and ATTanz_1_CG10870 and AtCg00130 and AtCg00140
   Rhea 13065, 13066; KEGG R00086; MetaNetX MNXR153054

13. ATPase, EC 3.6.3.14
   Adenosine 5-diphosphate [chloroplast] + Orthophosphate [chloroplast] + 4 H+, proton [thylakoidLumen] + 0.032 prot_G01612 [chloroplast] + 0.0328775 prot_G01633 [chloroplast] + 0.00481268 prot_G01660 [chloroplast] + 0.0162728 prot_G01766 [chloroplast] + 0.0149979 prot_P56759 [chloroplast] + 0.00568091 prot_P56760 [chloroplast] -> H2O, water [chloroplast] + Adenosine 5-triphosphate [chloroplast] + 3 H+, proton [chloroplast]
   Genes: ATTanz_1_CG10210 and ATTanz_1_CG10450 and ATTanz_1_CG10860 and ATTanz_1_CG10870 and AtCg00130 and AtCg00140
   Rhea 13065, 13066; KEGG R00086; MetaNetX MNXR153054

14. ATPase (reversible), EC 3.6.3.14
   H2O, water [chloroplast] + Adenosine 5-triphosphate [chloroplast] + 3 H+, proton [chloroplast] + 0.032 prot_G01612 [chloroplast] + 0.0328775 prot_G01633 [chloroplast] + 0.00481268 prot_G01660 [chloroplast] + 0.0162728 prot_G01766 [chloroplast] + 0.0149979 prot_P56759 [chloroplast] + 0.00568091 prot_P56760 [chloroplast] -> Adenosine 5-diphosphate [chloroplast] + Orthophosphate [chloroplast] + 4 H+, proton [thylakoidLumen]
   Genes: ATTanz_1_CG10210 and ATTanz_1_CG10450 and ATTanz_1_CG10860 and ATTanz_1_CG10870 and AtCg00130 and AtCg00140
   Rhea 13065, 13066; KEGG R00086; MetaNetX MNXR153054

15. ATPase, EC 3.6.3.14
   Adenosine 5-diphosphate [chloroplast] + Orthophosphate [chloroplast] + 4 H+, proton [thylakoidLumen] + 0.032 prot_G01612 [chloroplast] + 0.0162728 prot_G01615 [chloroplast] + 0.00481268 prot_G01660 [chloroplast] + 0.0328775 prot_G01681 [chloroplast] + 0.0149979 prot_P56759 [chloroplast] + 0.00568091 prot_P56760 [chloroplast] -> H2O, water [chloroplast] + Adenosine 5-triphosphate [chloroplast] + 3 H+, proton [chloroplast]
   Genes: ATTanz_1_CG10200 and ATTanz_1_CG10460 and ATTanz_1_CG10860 and ATTanz_1_CG10870 and AtCg00130 and AtCg00140
   Rhea 13065, 13066; KEGG R00086; MetaNetX MNXR153054

16. ATPase (reversible), EC 3.6.3.14
   H2O, water [chloroplast] + Adenosine 5-triphosphate [chloroplast] + 3 H+, proton [chloroplast] + 0.032 prot_G01612 [chloroplast] + 0.0162728 prot_G01615 [chloroplast] + 0.00481268 prot_G01660 [chloroplast] + 0.0328775 prot_G01681 [chloroplast] + 0.0149979 prot_P56759 [chloroplast] + 0.00568091 prot_P56760 [chloroplast] -> Adenosine 5-diphosphate [chloroplast] + Orthophosphate [chloroplast] + 4 H+, proton [thylakoidLumen]
   Genes: ATTanz_1_CG10200 and ATTanz_1_CG10460 and ATTanz_1_CG10860 and ATTanz_1_CG10870 and AtCg00130 and AtCg00140
   Rhea 13065, 13066; KEGG R00086; MetaNetX MNXR153054

17. ATPase, EC 3.6.3.14
   Adenosine 5-diphosphate [chloroplast] + Orthophosphate [chloroplast] + 4 H+, proton [thylakoidLumen] + 0.0328775 prot_G01633 [chloroplast] + 0.032 prot_G01637 [chloroplast] + 0.00481268 prot_G01687 [chloroplast] + 0.0162728 prot_G01762 [chloroplast] + 0.0149979 prot_P56759 [chloroplast] + 0.00568091 prot_P56760 [chloroplast] -> H2O, water [chloroplast] + Adenosine 5-triphosphate [chloroplast] + 3 H+, proton [chloroplast]
   Genes: ATTanz_1_CG10380 and ATTanz_1_CG10450 and ATTanz_1_CG10770 and ATTanz_1_CG10780 and AtCg00130 and AtCg00140
   Rhea 13065, 13066; KEGG R00086; MetaNetX MNXR153054

18. ATPase (reversible), EC 3.6.3.14
   H2O, water [chloroplast] + Adenosine 5-triphosphate [chloroplast] + 3 H+, proton [chloroplast] + 0.0328775 prot_G01633 [chloroplast] + 0.032 prot_G01637 [chloroplast] + 0.00481268 prot_G01687 [chloroplast] + 0.0162728 prot_G01762 [chloroplast] + 0.0149979 prot_P56759 [chloroplast] + 0.00568091 prot_P56760 [chloroplast] -> Adenosine 5-diphosphate [chloroplast] + Orthophosphate [chloroplast] + 4 H+, proton [thylakoidLumen]
   Genes: ATTanz_1_CG10380 and ATTanz_1_CG10450 and ATTanz_1_CG10770 and ATTanz_1_CG10780 and AtCg00130 and AtCg00140
   Rhea 13065, 13066; KEGG R00086; MetaNetX MNXR153054

19. ATPase, EC 3.6.3.14
   Adenosine 5-diphosphate [chloroplast] + Orthophosphate [chloroplast] + 4 H+, proton [thylakoidLumen] + 0.0328775 prot_G01572 [chloroplast] + 0.0162728 prot_G01615 [chloroplast] + 0.032 prot_G01637 [chloroplast] + 0.00481268 prot_G01687 [chloroplast] + 0.0149979 prot_P56759 [chloroplast] + 0.00568091 prot_P56760 [chloroplast] -> H2O, water [chloroplast] + Adenosine 5-triphosphate [chloroplast] + 3 H+, proton [chloroplast]
   Genes: ATTanz_1_CG10370 and ATTanz_1_CG10460 and ATTanz_1_CG10770 and ATTanz_1_CG10780 and AtCg00130 and AtCg00140
   Rhea 13065, 13066; KEGG R00086; MetaNetX MNXR153054

20. ATPase (reversible), EC 3.6.3.14
   H2O, water [chloroplast] + Adenosine 5-triphosphate [chloroplast] + 3 H+, proton [chloroplast] + 0.0328775 prot_G01572 [chloroplast] + 0.0162728 prot_G01615 [chloroplast] + 0.032 prot_G01637 [chloroplast] + 0.00481268 prot_G01687 [chloroplast] + 0.0149979 prot_P56759 [chloroplast] + 0.00568091 prot_P56760 [chloroplast] -> Adenosine 5-diphosphate [chloroplast] + Orthophosphate [chloroplast] + 4 H+, proton [thylakoidLumen]
   Genes: ATTanz_1_CG10370 and ATTanz_1_CG10460 and ATTanz_1_CG10770 and ATTanz_1_CG10780 and AtCg00130 and AtCg00140
   Rhea 13065, 13066; KEGG R00086; MetaNetX MNXR153054

21. ATPase, EC 3.6.3.14
   Adenosine 5-diphosphate [chloroplast] + Orthophosphate [chloroplast] + 4 H+, proton [thylakoidLumen] + 0.0328775 prot_G01572 [chloroplast] + 0.00481268 prot_G01750 [chloroplast] + 0.0162728 prot_G01762 [chloroplast] + 0.032 prot_G01773 [chloroplast] + 0.0149979 prot_P56759 [chloroplast] + 0.00568091 prot_P56760 [chloroplast] -> H2O, water [chloroplast] + Adenosine 5-triphosphate [chloroplast] + 3 H+, proton [chloroplast]
   Genes: ATTanz_1_CG10370 and ATTanz_1_CG10380 and ATTanz_1_CG10670 and ATTanz_1_CG10960 and AtCg00130 and AtCg00140
   Rhea 13065, 13066; KEGG R00086; MetaNetX MNXR153054

22. ATPase (reversible), EC 3.6.3.14
   H2O, water [chloroplast] + Adenosine 5-triphosphate [chloroplast] + 3 H+, proton [chloroplast] + 0.0328775 prot_G01572 [chloroplast] + 0.00481268 prot_G01750 [chloroplast] + 0.0162728 prot_G01762 [chloroplast] + 0.032 prot_G01773 [chloroplast] + 0.0149979 prot_P56759 [chloroplast] + 0.00568091 prot_P56760 [chloroplast] -> Adenosine 5-diphosphate [chloroplast] + Orthophosphate [chloroplast] + 4 H+, proton [thylakoidLumen]
   Genes: ATTanz_1_CG10370 and ATTanz_1_CG10380 and ATTanz_1_CG10670 and ATTanz_1_CG10960 and AtCg00130 and AtCg00140
   Rhea 13065, 13066; KEGG R00086; MetaNetX MNXR153054

23. ATPase, EC 3.6.3.14
   Adenosine 5-diphosphate [chloroplast] + Orthophosphate [chloroplast] + 4 H+, proton [thylakoidLumen] + 0.0328775 prot_G01572 [chloroplast] + 0.00481268 prot_G01758 [chloroplast] + 0.0162728 prot_G01762 [chloroplast] + 0.032 prot_G01770 [chloroplast] + 0.0149979 prot_P56759 [chloroplast] + 0.00568091 prot_P56760 [chloroplast] -> H2O, water [chloroplast] + Adenosine 5-triphosphate [chloroplast] + 3 H+, proton [chloroplast]
   Genes: ATTanz_1_CG10370 and ATTanz_1_CG10380 and ATTanz_1_CG10660 and ATTanz_1_CG10970 and AtCg00130 and AtCg00140
   Rhea 13065, 13066; KEGG R00086; MetaNetX MNXR153054

24. ATPase (reversible), EC 3.6.3.14
   H2O, water [chloroplast] + Adenosine 5-triphosphate [chloroplast] + 3 H+, proton [chloroplast] + 0.0328775 prot_G01572 [chloroplast] + 0.00481268 prot_G01758 [chloroplast] + 0.0162728 prot_G01762 [chloroplast] + 0.032 prot_G01770 [chloroplast] + 0.0149979 prot_P56759 [chloroplast] + 0.00568091 prot_P56760 [chloroplast] -> Adenosine 5-diphosphate [chloroplast] + Orthophosphate [chloroplast] + 4 H+, proton [thylakoidLumen]
   Genes: ATTanz_1_CG10370 and ATTanz_1_CG10380 and ATTanz_1_CG10660 and ATTanz_1_CG10970 and AtCg00130 and AtCg00140
   Rhea 13065, 13066; KEGG R00086; MetaNetX MNXR153054

25. ATPase, EC 3.6.3.14
   Adenosine 5-diphosphate [chloroplast] + Orthophosphate [chloroplast] + 4 H+, proton [thylakoidLumen] + 0.0328775 prot_G01572 [chloroplast] + 0.0162728 prot_G01615 [chloroplast] + 0.00481268 prot_G01660 [chloroplast] + 0.032 prot_G01770 [chloroplast] + 0.0149979 prot_P56759 [chloroplast] + 0.00568091 prot_P56760 [chloroplast] -> H2O, water [chloroplast] + Adenosine 5-triphosphate [chloroplast] + 3 H+, proton [chloroplast]
   Genes: ATTanz_1_CG10370 and ATTanz_1_CG10460 and ATTanz_1_CG10860 and ATTanz_1_CG10970 and AtCg00130 and AtCg00140
   Rhea 13065, 13066; KEGG R00086; MetaNetX MNXR153054

26. ATPase (reversible), EC 3.6.3.14
   H2O, water [chloroplast] + Adenosine 5-triphosphate [chloroplast] + 3 H+, proton [chloroplast] + 0.0328775 prot_G01572 [chloroplast] + 0.0162728 prot_G01615 [chloroplast] + 0.00481268 prot_G01660 [chloroplast] + 0.032 prot_G01770 [chloroplast] + 0.0149979 prot_P56759 [chloroplast] + 0.00568091 prot_P56760 [chloroplast] -> Adenosine 5-diphosphate [chloroplast] + Orthophosphate [chloroplast] + 4 H+, proton [thylakoidLumen]
   Genes: ATTanz_1_CG10370 and ATTanz_1_CG10460 and ATTanz_1_CG10860 and ATTanz_1_CG10970 and AtCg00130 and AtCg00140
   Rhea 13065, 13066; KEGG R00086; MetaNetX MNXR153054

27. ATPase, EC 3.6.3.14
   Adenosine 5-diphosphate [chloroplast] + Orthophosphate [chloroplast] + 4 H+, proton [thylakoidLumen] + 0.032 prot_G01637 [chloroplast] + 0.0328775 prot_G01661 [chloroplast] + 0.00481268 prot_G01750 [chloroplast] + 0.0162728 prot_G01781 [chloroplast] + 0.0149979 prot_P56759 [chloroplast] + 0.00568091 prot_P56760 [chloroplast] -> H2O, water [chloroplast] + Adenosine 5-triphosphate [chloroplast] + 3 H+, proton [chloroplast]
   Genes: ATTanz_1_CG10310 and ATTanz_1_CG10320 and ATTanz_1_CG10780 and ATTanz_1_CG10960 and AtCg00130 and AtCg00140
   Rhea 13065, 13066; KEGG R00086; MetaNetX MNXR153054

28. ATPase (reversible), EC 3.6.3.14
   H2O, water [chloroplast] + Adenosine 5-triphosphate [chloroplast] + 3 H+, proton [chloroplast] + 0.032 prot_G01637 [chloroplast] + 0.0328775 prot_G01661 [chloroplast] + 0.00481268 prot_G01750 [chloroplast] + 0.0162728 prot_G01781 [chloroplast] + 0.0149979 prot_P56759 [chloroplast] + 0.00568091 prot_P56760 [chloroplast] -> Adenosine 5-diphosphate [chloroplast] + Orthophosphate [chloroplast] + 4 H+, proton [thylakoidLumen]
   Genes: ATTanz_1_CG10310 and ATTanz_1_CG10320 and ATTanz_1_CG10780 and ATTanz_1_CG10960 and AtCg00130 and AtCg00140
   Rhea 13065, 13066; KEGG R00086; MetaNetX MNXR153054

29. ATPase, EC 3.6.3.14
   Adenosine 5-diphosphate [chloroplast] + Orthophosphate [chloroplast] + 4 H+, proton [thylakoidLumen] + 0.0328775 prot_G01661 [chloroplast] + 0.00481268 prot_G01687 [chloroplast] + 0.032 prot_G01770 [chloroplast] + 0.0162728 prot_G01781 [chloroplast] + 0.0149979 prot_P56759 [chloroplast] + 0.00568091 prot_P56760 [chloroplast] -> H2O, water [chloroplast] + Adenosine 5-triphosphate [chloroplast] + 3 H+, proton [chloroplast]
   Genes: ATTanz_1_CG10310 and ATTanz_1_CG10320 and ATTanz_1_CG10770 and ATTanz_1_CG10970 and AtCg00130 and AtCg00140
   Rhea 13065, 13066; KEGG R00086; MetaNetX MNXR153054

30. ATPase (reversible), EC 3.6.3.14
   H2O, water [chloroplast] + Adenosine 5-triphosphate [chloroplast] + 3 H+, proton [chloroplast] + 0.0328775 prot_G01661 [chloroplast] + 0.00481268 prot_G01687 [chloroplast] + 0.032 prot_G01770 [chloroplast] + 0.0162728 prot_G01781 [chloroplast] + 0.0149979 prot_P56759 [chloroplast] + 0.00568091 prot_P56760 [chloroplast] -> Adenosine 5-diphosphate [chloroplast] + Orthophosphate [chloroplast] + 4 H+, proton [thylakoidLumen]
   Genes: ATTanz_1_CG10310 and ATTanz_1_CG10320 and ATTanz_1_CG10770 and ATTanz_1_CG10970 and AtCg00130 and AtCg00140
   Rhea 13065, 13066; KEGG R00086; MetaNetX MNXR153054

31. ATPase, EC 3.6.3.14
   Adenosine 5-diphosphate [chloroplast] + Orthophosphate [chloroplast] + 4 H+, proton [thylakoidLumen] + 0.0328775 prot_G01661 [chloroplast] + 0.00481268 prot_G01750 [chloroplast] + 0.032 prot_G01770 [chloroplast] + 0.0162728 prot_G01787 [chloroplast] + 0.0149979 prot_P56759 [chloroplast] + 0.00568091 prot_P56760 [chloroplast] -> H2O, water [chloroplast] + Adenosine 5-triphosphate [chloroplast] + 3 H+, proton [chloroplast]
   Genes: ATTanz_1_CG10130 and ATTanz_1_CG10310 and ATTanz_1_CG10960 and ATTanz_1_CG10970 and AtCg00130 and AtCg00140
   Rhea 13065, 13066; KEGG R00086; MetaNetX MNXR153054

32. ATPase (reversible), EC 3.6.3.14
   H2O, water [chloroplast] + Adenosine 5-triphosphate [chloroplast] + 3 H+, proton [chloroplast] + 0.0328775 prot_G01661 [chloroplast] + 0.00481268 prot_G01750 [chloroplast] + 0.032 prot_G01770 [chloroplast] + 0.0162728 prot_G01787 [chloroplast] + 0.0149979 prot_P56759 [chloroplast] + 0.00568091 prot_P56760 [chloroplast] -> Adenosine 5-diphosphate [chloroplast] + Orthophosphate [chloroplast] + 4 H+, proton [thylakoidLumen]
   Genes: ATTanz_1_CG10130 and ATTanz_1_CG10310 and ATTanz_1_CG10960 and ATTanz_1_CG10970 and AtCg00130 and AtCg00140
   Rhea 13065, 13066; KEGG R00086; MetaNetX MNXR153054

33. ATPase, EC 3.6.3.14
   Adenosine 5-diphosphate [chloroplast] + Orthophosphate [chloroplast] + 4 H+, proton [thylakoidLumen] + 0.0328775 prot_G01680 [chloroplast] + 0.00481268 prot_G01750 [chloroplast] + 0.032 prot_G01770 [chloroplast] + 0.0162728 prot_G01781 [chloroplast] + 0.0149979 prot_P56759 [chloroplast] + 0.00568091 prot_P56760 [chloroplast] -> H2O, water [chloroplast] + Adenosine 5-triphosphate [chloroplast] + 3 H+, proton [chloroplast]
   Genes: ATTanz_1_CG10120 and ATTanz_1_CG10320 and ATTanz_1_CG10960 and ATTanz_1_CG10970 and AtCg00130 and AtCg00140
   Rhea 13065, 13066; KEGG R00086; MetaNetX MNXR153054

34. ATPase (reversible), EC 3.6.3.14
   H2O, water [chloroplast] + Adenosine 5-triphosphate [chloroplast] + 3 H+, proton [chloroplast] + 0.0328775 prot_G01680 [chloroplast] + 0.00481268 prot_G01750 [chloroplast] + 0.032 prot_G01770 [chloroplast] + 0.0162728 prot_G01781 [chloroplast] + 0.0149979 prot_P56759 [chloroplast] + 0.00568091 prot_P56760 [chloroplast] -> Adenosine 5-diphosphate [chloroplast] + Orthophosphate [chloroplast] + 4 H+, proton [thylakoidLumen]
   Genes: ATTanz_1_CG10120 and ATTanz_1_CG10320 and ATTanz_1_CG10960 and ATTanz_1_CG10970 and AtCg00130 and AtCg00140
   Rhea 13065, 13066; KEGG R00086; MetaNetX MNXR153054

35. ATPase, EC 3.6.3.14
   Adenosine 5-diphosphate [chloroplast] + Orthophosphate [chloroplast] + 4 H+, proton [thylakoidLumen] + 0.0328775 prot_G01633 [chloroplast] + 0.00481268 prot_G01660 [chloroplast] + 0.0162728 prot_G01762 [chloroplast] + 0.032 prot_G01773 [chloroplast] + 0.0149979 prot_P56759 [chloroplast] + 0.00568091 prot_P56760 [chloroplast] -> H2O, water [chloroplast] + Adenosine 5-triphosphate [chloroplast] + 3 H+, proton [chloroplast]
   Genes: ATTanz_1_CG10380 and ATTanz_1_CG10450 and ATTanz_1_CG10670 and ATTanz_1_CG10860 and AtCg00130 and AtCg00140
   Rhea 13065, 13066; KEGG R00086; MetaNetX MNXR153054

36. ATPase (reversible), EC 3.6.3.14
   H2O, water [chloroplast] + Adenosine 5-triphosphate [chloroplast] + 3 H+, proton [chloroplast] + 0.0328775 prot_G01633 [chloroplast] + 0.00481268 prot_G01660 [chloroplast] + 0.0162728 prot_G01762 [chloroplast] + 0.032 prot_G01773 [chloroplast] + 0.0149979 prot_P56759 [chloroplast] + 0.00568091 prot_P56760 [chloroplast] -> Adenosine 5-diphosphate [chloroplast] + Orthophosphate [chloroplast] + 4 H+, proton [thylakoidLumen]
   Genes: ATTanz_1_CG10380 and ATTanz_1_CG10450 and ATTanz_1_CG10670 and ATTanz_1_CG10860 and AtCg00130 and AtCg00140
   Rhea 13065, 13066; KEGG R00086; MetaNetX MNXR153054

37. ATPase, EC 3.6.3.14
   Adenosine 5-diphosphate [chloroplast] + Orthophosphate [chloroplast] + 4 H+, proton [thylakoidLumen] + 0.032 prot_G01612 [chloroplast] + 0.0328775 prot_G01633 [chloroplast] + 0.00481268 prot_G01758 [chloroplast] + 0.0162728 prot_G01762 [chloroplast] + 0.0149979 prot_P56759 [chloroplast] + 0.00568091 prot_P56760 [chloroplast] -> H2O, water [chloroplast] + Adenosine 5-triphosphate [chloroplast] + 3 H+, proton [chloroplast]
   Genes: ATTanz_1_CG10380 and ATTanz_1_CG10450 and ATTanz_1_CG10660 and ATTanz_1_CG10870 and AtCg00130 and AtCg00140
   Rhea 13065, 13066; KEGG R00086; MetaNetX MNXR153054

38. ATPase (reversible), EC 3.6.3.14
   H2O, water [chloroplast] + Adenosine 5-triphosphate [chloroplast] + 3 H+, proton [chloroplast] + 0.032 prot_G01612 [chloroplast] + 0.0328775 prot_G01633 [chloroplast] + 0.00481268 prot_G01758 [chloroplast] + 0.0162728 prot_G01762 [chloroplast] + 0.0149979 prot_P56759 [chloroplast] + 0.00568091 prot_P56760 [chloroplast] -> Adenosine 5-diphosphate [chloroplast] + Orthophosphate [chloroplast] + 4 H+, proton [thylakoidLumen]
   Genes: ATTanz_1_CG10380 and ATTanz_1_CG10450 and ATTanz_1_CG10660 and ATTanz_1_CG10870 and AtCg00130 and AtCg00140
   Rhea 13065, 13066; KEGG R00086; MetaNetX MNXR153054

39. ATPase, EC 3.6.3.14
   Adenosine 5-diphosphate [chloroplast] + Orthophosphate [chloroplast] + 4 H+, proton [thylakoidLumen] + 0.0328775 prot_G01572 [chloroplast] + 0.0162728 prot_G01615 [chloroplast] + 0.00481268 prot_G01660 [chloroplast] + 0.032 prot_G01773 [chloroplast] + 0.0149979 prot_P56759 [chloroplast] + 0.00568091 prot_P56760 [chloroplast] -> H2O, water [chloroplast] + Adenosine 5-triphosphate [chloroplast] + 3 H+, proton [chloroplast]
   Genes: ATTanz_1_CG10370 and ATTanz_1_CG10460 and ATTanz_1_CG10670 and ATTanz_1_CG10860 and AtCg00130 and AtCg00140
   Rhea 13065, 13066; KEGG R00086; MetaNetX MNXR153054

40. ATPase (reversible), EC 3.6.3.14
   H2O, water [chloroplast] + Adenosine 5-triphosphate [chloroplast] + 3 H+, proton [chloroplast] + 0.0328775 prot_G01572 [chloroplast] + 0.0162728 prot_G01615 [chloroplast] + 0.00481268 prot_G01660 [chloroplast] + 0.032 prot_G01773 [chloroplast] + 0.0149979 prot_P56759 [chloroplast] + 0.00568091 prot_P56760 [chloroplast] -> Adenosine 5-diphosphate [chloroplast] + Orthophosphate [chloroplast] + 4 H+, proton [thylakoidLumen]
   Genes: ATTanz_1_CG10370 and ATTanz_1_CG10460 and ATTanz_1_CG10670 and ATTanz_1_CG10860 and AtCg00130 and AtCg00140
   Rhea 13065, 13066; KEGG R00086; MetaNetX MNXR153054

41. ATPase, EC 3.6.3.14
   Adenosine 5-diphosphate [chloroplast] + Orthophosphate [chloroplast] + 4 H+, proton [thylakoidLumen] + 0.0328775 prot_G01572 [chloroplast] + 0.032 prot_G01612 [chloroplast] + 0.0162728 prot_G01615 [chloroplast] + 0.00481268 prot_G01758 [chloroplast] + 0.0149979 prot_P56759 [chloroplast] + 0.00568091 prot_P56760 [chloroplast] -> H2O, water [chloroplast] + Adenosine 5-triphosphate [chloroplast] + 3 H+, proton [chloroplast]
   Genes: ATTanz_1_CG10370 and ATTanz_1_CG10460 and ATTanz_1_CG10660 and ATTanz_1_CG10870 and AtCg00130 and AtCg00140
   Rhea 13065, 13066; KEGG R00086; MetaNetX MNXR153054

42. ATPase (reversible), EC 3.6.3.14
   H2O, water [chloroplast] + Adenosine 5-triphosphate [chloroplast] + 3 H+, proton [chloroplast] + 0.0328775 prot_G01572 [chloroplast] + 0.032 prot_G01612 [chloroplast] + 0.0162728 prot_G01615 [chloroplast] + 0.00481268 prot_G01758 [chloroplast] + 0.0149979 prot_P56759 [chloroplast] + 0.00568091 prot_P56760 [chloroplast] -> Adenosine 5-diphosphate [chloroplast] + Orthophosphate [chloroplast] + 4 H+, proton [thylakoidLumen]
   Genes: ATTanz_1_CG10370 and ATTanz_1_CG10460 and ATTanz_1_CG10660 and ATTanz_1_CG10870 and AtCg00130 and AtCg00140
   Rhea 13065, 13066; KEGG R00086; MetaNetX MNXR153054

43. ATPase, EC 3.6.3.14
   Adenosine 5-diphosphate [chloroplast] + Orthophosphate [chloroplast] + 4 H+, proton [thylakoidLumen] + 0.032 prot_G01612 [chloroplast] + 0.00481268 prot_G01660 [chloroplast] + 0.0328775 prot_G01661 [chloroplast] + 0.0162728 prot_G01781 [chloroplast] + 0.0149979 prot_P56759 [chloroplast] + 0.00568091 prot_P56760 [chloroplast] -> H2O, water [chloroplast] + Adenosine 5-triphosphate [chloroplast] + 3 H+, proton [chloroplast]
   Genes: ATTanz_1_CG10310 and ATTanz_1_CG10320 and ATTanz_1_CG10860 and ATTanz_1_CG10870 and AtCg00130 and AtCg00140
   Rhea 13065, 13066; KEGG R00086; MetaNetX MNXR153054

44. ATPase (reversible), EC 3.6.3.14
   H2O, water [chloroplast] + Adenosine 5-triphosphate [chloroplast] + 3 H+, proton [chloroplast] + 0.032 prot_G01612 [chloroplast] + 0.00481268 prot_G01660 [chloroplast] + 0.0328775 prot_G01661 [chloroplast] + 0.0162728 prot_G01781 [chloroplast] + 0.0149979 prot_P56759 [chloroplast] + 0.00568091 prot_P56760 [chloroplast] -> Adenosine 5-diphosphate [chloroplast] + Orthophosphate [chloroplast] + 4 H+, proton [thylakoidLumen]
   Genes: ATTanz_1_CG10310 and ATTanz_1_CG10320 and ATTanz_1_CG10860 and ATTanz_1_CG10870 and AtCg00130 and AtCg00140
   Rhea 13065, 13066; KEGG R00086; MetaNetX MNXR153054

45. ATPase, EC 3.6.3.14
   Adenosine 5-diphosphate [chloroplast] + Orthophosphate [chloroplast] + 4 H+, proton [thylakoidLumen] + 0.0328775 prot_G01572 [chloroplast] + 0.0162728 prot_G01651 [chloroplast] + 0.00481268 prot_G01750 [chloroplast] + 0.032 prot_G01770 [chloroplast] + 0.0149979 prot_P56759 [chloroplast] + 0.00568091 prot_P56760 [chloroplast] -> H2O, water [chloroplast] + Adenosine 5-triphosphate [chloroplast] + 3 H+, proton [chloroplast]
   Genes: ATTanz_1_CG10060 and ATTanz_1_CG10370 and ATTanz_1_CG10960 and ATTanz_1_CG10970 and AtCg00130 and AtCg00140
   Rhea 13065, 13066; KEGG R00086; MetaNetX MNXR153054

46. ATPase (reversible), EC 3.6.3.14
   H2O, water [chloroplast] + Adenosine 5-triphosphate [chloroplast] + 3 H+, proton [chloroplast] + 0.0328775 prot_G01572 [chloroplast] + 0.0162728 prot_G01651 [chloroplast] + 0.00481268 prot_G01750 [chloroplast] + 0.032 prot_G01770 [chloroplast] + 0.0149979 prot_P56759 [chloroplast] + 0.00568091 prot_P56760 [chloroplast] -> Adenosine 5-diphosphate [chloroplast] + Orthophosphate [chloroplast] + 4 H+, proton [thylakoidLumen]
   Genes: ATTanz_1_CG10060 and ATTanz_1_CG10370 and ATTanz_1_CG10960 and ATTanz_1_CG10970 and AtCg00130 and AtCg00140
   Rhea 13065, 13066; KEGG R00086; MetaNetX MNXR153054

47. ATPase, EC 3.6.3.14
   Adenosine 5-diphosphate [chloroplast] + Orthophosphate [chloroplast] + 4 H+, proton [thylakoidLumen] + 0.0162728 prot_G01615 [chloroplast] + 0.0328775 prot_G01633 [chloroplast] + 0.032 prot_G01637 [chloroplast] + 0.00481268 prot_G01750 [chloroplast] + 0.0149979 prot_P56759 [chloroplast] + 0.00568091 prot_P56760 [chloroplast] -> H2O, water [chloroplast] + Adenosine 5-triphosphate [chloroplast] + 3 H+, proton [chloroplast]
   Genes: ATTanz_1_CG10450 and ATTanz_1_CG10460 and ATTanz_1_CG10780 and ATTanz_1_CG10960 and AtCg00130 and AtCg00140
   Rhea 13065, 13066; KEGG R00086; MetaNetX MNXR153054

48. ATPase (reversible), EC 3.6.3.14
   H2O, water [chloroplast] + Adenosine 5-triphosphate [chloroplast] + 3 H+, proton [chloroplast] + 0.0162728 prot_G01615 [chloroplast] + 0.0328775 prot_G01633 [chloroplast] + 0.032 prot_G01637 [chloroplast] + 0.00481268 prot_G01750 [chloroplast] + 0.0149979 prot_P56759 [chloroplast] + 0.00568091 prot_P56760 [chloroplast] -> Adenosine 5-diphosphate [chloroplast] + Orthophosphate [chloroplast] + 4 H+, proton [thylakoidLumen]
   Genes: ATTanz_1_CG10450 and ATTanz_1_CG10460 and ATTanz_1_CG10780 and ATTanz_1_CG10960 and AtCg00130 and AtCg00140
   Rhea 13065, 13066; KEGG R00086; MetaNetX MNXR153054

49. ATPase, EC 3.6.3.14
   Adenosine 5-diphosphate [chloroplast] + Orthophosphate [chloroplast] + 4 H+, proton [thylakoidLumen] + 0.0328775 prot_G01645 [chloroplast] + 0.00481268 prot_G01750 [chloroplast] + 0.0162728 prot_G01762 [chloroplast] + 0.032 prot_G01770 [chloroplast] + 0.0149979 prot_P56759 [chloroplast] + 0.00568091 prot_P56760 [chloroplast] -> H2O, water [chloroplast] + Adenosine 5-triphosphate [chloroplast] + 3 H+, proton [chloroplast]
   Genes: ATTanz_1_CG10050 and ATTanz_1_CG10380 and ATTanz_1_CG10960 and ATTanz_1_CG10970 and AtCg00130 and AtCg00140
   Rhea 13065, 13066; KEGG R00086; MetaNetX MNXR153054

50. ATPase (reversible), EC 3.6.3.14
   H2O, water [chloroplast] + Adenosine 5-triphosphate [chloroplast] + 3 H+, proton [chloroplast] + 0.0328775 prot_G01645 [chloroplast] + 0.00481268 prot_G01750 [chloroplast] + 0.0162728 prot_G01762 [chloroplast] + 0.032 prot_G01770 [chloroplast] + 0.0149979 prot_P56759 [chloroplast] + 0.00568091 prot_P56760 [chloroplast] -> Adenosine 5-diphosphate [chloroplast] + Orthophosphate [chloroplast] + 4 H+, proton [thylakoidLumen]
   Genes: ATTanz_1_CG10050 and ATTanz_1_CG10380 and ATTanz_1_CG10960 and ATTanz_1_CG10970 and AtCg00130 and AtCg00140
   Rhea 13065, 13066; KEGG R00086; MetaNetX MNXR153054

51. ATPase, EC 3.6.3.14
   Adenosine 5-diphosphate [chloroplast] + Orthophosphate [chloroplast] + 4 H+, proton [thylakoidLumen] + 0.0162728 prot_G01615 [chloroplast] + 0.0328775 prot_G01633 [chloroplast] + 0.00481268 prot_G01687 [chloroplast] + 0.032 prot_G01773 [chloroplast] + 0.0149979 prot_P56759 [chloroplast] + 0.00568091 prot_P56760 [chloroplast] -> H2O, water [chloroplast] + Adenosine 5-triphosphate [chloroplast] + 3 H+, proton [chloroplast]
   Genes: ATTanz_1_CG10450 and ATTanz_1_CG10460 and ATTanz_1_CG10670 and ATTanz_1_CG10770 and AtCg00130 and AtCg00140
   Rhea 13065, 13066; KEGG R00086; MetaNetX MNXR153054

52. ATPase (reversible), EC 3.6.3.14
   H2O, water [chloroplast] + Adenosine 5-triphosphate [chloroplast] + 3 H+, proton [chloroplast] + 0.0162728 prot_G01615 [chloroplast] + 0.0328775 prot_G01633 [chloroplast] + 0.00481268 prot_G01687 [chloroplast] + 0.032 prot_G01773 [chloroplast] + 0.0149979 prot_P56759 [chloroplast] + 0.00568091 prot_P56760 [chloroplast] -> Adenosine 5-diphosphate [chloroplast] + Orthophosphate [chloroplast] + 4 H+, proton [thylakoidLumen]
   Genes: ATTanz_1_CG10450 and ATTanz_1_CG10460 and ATTanz_1_CG10670 and ATTanz_1_CG10770 and AtCg00130 and AtCg00140
   Rhea 13065, 13066; KEGG R00086; MetaNetX MNXR153054

53. ATPase, EC 3.6.3.14
   Adenosine 5-diphosphate [chloroplast] + Orthophosphate [chloroplast] + 4 H+, proton [thylakoidLumen] + 0.0162728 prot_G01615 [chloroplast] + 0.0328775 prot_G01633 [chloroplast] + 0.032 prot_G01637 [chloroplast] + 0.00481268 prot_G01758 [chloroplast] + 0.0149979 prot_P56759 [chloroplast] + 0.00568091 prot_P56760 [chloroplast] -> H2O, water [chloroplast] + Adenosine 5-triphosphate [chloroplast] + 3 H+, proton [chloroplast]
   Genes: ATTanz_1_CG10450 and ATTanz_1_CG10460 and ATTanz_1_CG10660 and ATTanz_1_CG10780 and AtCg00130 and AtCg00140
   Rhea 13065, 13066; KEGG R00086; MetaNetX MNXR153054

54. ATPase (reversible), EC 3.6.3.14
   H2O, water [chloroplast] + Adenosine 5-triphosphate [chloroplast] + 3 H+, proton [chloroplast] + 0.0162728 prot_G01615 [chloroplast] + 0.0328775 prot_G01633 [chloroplast] + 0.032 prot_G01637 [chloroplast] + 0.00481268 prot_G01758 [chloroplast] + 0.0149979 prot_P56759 [chloroplast] + 0.00568091 prot_P56760 [chloroplast] -> Adenosine 5-diphosphate [chloroplast] + Orthophosphate [chloroplast] + 4 H+, proton [thylakoidLumen]
   Genes: ATTanz_1_CG10450 and ATTanz_1_CG10460 and ATTanz_1_CG10660 and ATTanz_1_CG10780 and AtCg00130 and AtCg00140
   Rhea 13065, 13066; KEGG R00086; MetaNetX MNXR153054

55. ATPase, EC 3.6.3.14
   Adenosine 5-diphosphate [chloroplast] + Orthophosphate [chloroplast] + 4 H+, proton [thylakoidLumen] + 0.032 prot_G01612 [chloroplast] + 0.0328775 prot_G01661 [chloroplast] + 0.00481268 prot_G01750 [chloroplast] + 0.0162728 prot_G01766 [chloroplast] + 0.0149979 prot_P56759 [chloroplast] + 0.00568091 prot_P56760 [chloroplast] -> H2O, water [chloroplast] + Adenosine 5-triphosphate [chloroplast] + 3 H+, proton [chloroplast]
   Genes: ATTanz_1_CG10210 and ATTanz_1_CG10310 and ATTanz_1_CG10870 and ATTanz_1_CG10960 and AtCg00130 and AtCg00140
   Rhea 13065, 13066; KEGG R00086; MetaNetX MNXR153054

56. ATPase (reversible), EC 3.6.3.14
   H2O, water [chloroplast] + Adenosine 5-triphosphate [chloroplast] + 3 H+, proton [chloroplast] + 0.032 prot_G01612 [chloroplast] + 0.0328775 prot_G01661 [chloroplast] + 0.00481268 prot_G01750 [chloroplast] + 0.0162728 prot_G01766 [chloroplast] + 0.0149979 prot_P56759 [chloroplast] + 0.00568091 prot_P56760 [chloroplast] -> Adenosine 5-diphosphate [chloroplast] + Orthophosphate [chloroplast] + 4 H+, proton [thylakoidLumen]
   Genes: ATTanz_1_CG10210 and ATTanz_1_CG10310 and ATTanz_1_CG10870 and ATTanz_1_CG10960 and AtCg00130 and AtCg00140
   Rhea 13065, 13066; KEGG R00086; MetaNetX MNXR153054

57. ATPase, EC 3.6.3.14
   Adenosine 5-diphosphate [chloroplast] + Orthophosphate [chloroplast] + 4 H+, proton [thylakoidLumen] + 0.00481268 prot_G01660 [chloroplast] + 0.0328775 prot_G01661 [chloroplast] + 0.0162728 prot_G01766 [chloroplast] + 0.032 prot_G01770 [chloroplast] + 0.0149979 prot_P56759 [chloroplast] + 0.00568091 prot_P56760 [chloroplast] -> H2O, water [chloroplast] + Adenosine 5-triphosphate [chloroplast] + 3 H+, proton [chloroplast]
   Genes: ATTanz_1_CG10210 and ATTanz_1_CG10310 and ATTanz_1_CG10860 and ATTanz_1_CG10970 and AtCg00130 and AtCg00140
   Rhea 13065, 13066; KEGG R00086; MetaNetX MNXR153054

58. ATPase (reversible), EC 3.6.3.14
   H2O, water [chloroplast] + Adenosine 5-triphosphate [chloroplast] + 3 H+, proton [chloroplast] + 0.00481268 prot_G01660 [chloroplast] + 0.0328775 prot_G01661 [chloroplast] + 0.0162728 prot_G01766 [chloroplast] + 0.032 prot_G01770 [chloroplast] + 0.0149979 prot_P56759 [chloroplast] + 0.00568091 prot_P56760 [chloroplast] -> Adenosine 5-diphosphate [chloroplast] + Orthophosphate [chloroplast] + 4 H+, proton [thylakoidLumen]
   Genes: ATTanz_1_CG10210 and ATTanz_1_CG10310 and ATTanz_1_CG10860 and ATTanz_1_CG10970 and AtCg00130 and AtCg00140
   Rhea 13065, 13066; KEGG R00086; MetaNetX MNXR153054

59. ATPase, EC 3.6.3.14
   Adenosine 5-diphosphate [chloroplast] + Orthophosphate [chloroplast] + 4 H+, proton [thylakoidLumen] + 0.032 prot_G01612 [chloroplast] + 0.0328775 prot_G01681 [chloroplast] + 0.00481268 prot_G01750 [chloroplast] + 0.0162728 prot_G01781 [chloroplast] + 0.0149979 prot_P56759 [chloroplast] + 0.00568091 prot_P56760 [chloroplast] -> H2O, water [chloroplast] + Adenosine 5-triphosphate [chloroplast] + 3 H+, proton [chloroplast]
   Genes: ATTanz_1_CG10200 and ATTanz_1_CG10320 and ATTanz_1_CG10870 and ATTanz_1_CG10960 and AtCg00130 and AtCg00140
   Rhea 13065, 13066; KEGG R00086; MetaNetX MNXR153054

60. ATPase (reversible), EC 3.6.3.14
   H2O, water [chloroplast] + Adenosine 5-triphosphate [chloroplast] + 3 H+, proton [chloroplast] + 0.032 prot_G01612 [chloroplast] + 0.0328775 prot_G01681 [chloroplast] + 0.00481268 prot_G01750 [chloroplast] + 0.0162728 prot_G01781 [chloroplast] + 0.0149979 prot_P56759 [chloroplast] + 0.00568091 prot_P56760 [chloroplast] -> Adenosine 5-diphosphate [chloroplast] + Orthophosphate [chloroplast] + 4 H+, proton [thylakoidLumen]
   Genes: ATTanz_1_CG10200 and ATTanz_1_CG10320 and ATTanz_1_CG10870 and ATTanz_1_CG10960 and AtCg00130 and AtCg00140
   Rhea 13065, 13066; KEGG R00086; MetaNetX MNXR153054

Subsystem: Lightreactions